A KEGG organism pathway
Organism: Ehrlichia chaffeensis Heartland (Prokaryotes > Bacteria > Alphaproteobacteria > Ehrlichia)
Projected from a reference pathway through KEGG orthologs, so not all of it need apply to this organism.

Reaction sequence 1:
Step 1: D-Fructose 6-phosphate + D-Glyceraldehyde 3-phosphate <=> D-Erythrose 4-phosphate + D-Xylulose 5-phosphate (R01067, EC 2.2.1.1). Catalysed by transketolase: tkt (ECHHL_0399).
Step 2: D-Erythrose 4-phosphate + D-Fructose 6-phosphate <=> Sedoheptulose 7-phosphate + D-Glyceraldehyde 3-phosphate. Sedoheptulose 7-phosphate + D-Glyceraldehyde 3-phosphate <=> D-Erythrose 4-phosphate + D-Fructose 6-phosphate (R08575, EC 2.2.1.2). Catalysed by transaldolase: ECHHL_0506.
Step 3: Sedoheptulose 7-phosphate + D-Glyceraldehyde 3-phosphate <=> D-Ribose 5-phosphate + D-Xylulose 5-phosphate (R01641, EC 2.2.1.1). Catalysed by transketolase: tkt.
Step 4: D-Xylulose 5-phosphate <=> D-Ribulose 5-phosphate. D-Ribulose 5-phosphate <=> D-Xylulose 5-phosphate (R01529, EC 5.1.3.1). Catalysed by ribulose-phosphate 3-epimerase: rpe (ECHHL_0980).
Step 5: D-Ribulose 5-phosphate <=> D-Ribose 5-phosphate. D-Ribose 5-phosphate <=> D-Ribulose 5-phosphate (R01056, EC 5.3.1.6). Catalysed by ribose 5-phosphate isomerase B: rpiB (ECHHL_0562).

Reaction sequence 2:
Step 1: (S)-Malate <=> Pyruvate + CO2. (S)-Malate + NADP+ <=> Pyruvate + CO2 + NADPH + H+ (R00216, EC 1.1.1.40). Catalysed by malate dehydrogenase (oxaloacetate-decarboxylating)(NADP+): tme (ECHHL_0898).
Step 2: Pyruvate <=> Phosphoenolpyruvate. ATP + Pyruvate + Orthophosphate <=> AMP + Phosphoenolpyruvate + Diphosphate (R00206, EC 2.7.9.1). Catalysed by pyruvate, orthophosphate dikinase: ppdK (ECHHL_0280).

Reaction sequence 3 (genes listed for only part of it):
Step 1: CO2 + D-Ribulose 1,5-bisphosphate <=> 3-Phospho-D-glycerate. Reaction R00024. No gene is listed for this step.
Step 2: 3-Phospho-D-glycerate <=> 3-Phospho-D-glyceroyl phosphate. ATP + 3-Phospho-D-glycerate <=> ADP + 3-Phospho-D-glyceroyl phosphate (R01512, EC 2.7.2.3). Catalysed by phosphoglycerate kinase: ECHHL_1004.
Step 3: 3-Phospho-D-glyceroyl phosphate <=> D-Glyceraldehyde 3-phosphate. D-Glyceraldehyde 3-phosphate + Orthophosphate + NAD+ <=> 3-Phospho-D-glyceroyl phosphate + NADH + H+ (R01061, EC 1.2.1.12). Catalysed by glyceraldehyde 3-phosphate dehydrogenase (phosphorylating): gap (ECHHL_0021).
Step 4: D-Glyceraldehyde 3-phosphate <=> Glycerone phosphate (R01015, EC 5.3.1.1). Catalysed by triosephosphate isomerase (TIM): tpiA (ECHHL_0570).
Step 5: D-Glyceraldehyde 3-phosphate + Glycerone phosphate <=> D-Fructose 1,6-bisphosphate. Reaction R01068. No gene is listed for this step.
Step 6: D-Fructose 1,6-bisphosphate <=> D-Fructose 6-phosphate. D-Fructose 1,6-bisphosphate + H2O <=> D-Fructose 6-phosphate + Orthophosphate (R00762, EC 3.1.3.11). Catalysed by fructose-1,6-bisphosphatase II: glpX (ECHHL_0304).
Step 7: D-Fructose 6-phosphate + D-Glyceraldehyde 3-phosphate <=> D-Erythrose 4-phosphate + D-Xylulose 5-phosphate. Reaction R01067 (tkt), as in step 1 of reaction sequence 1.
Step 8: D-Erythrose 4-phosphate + Glycerone phosphate <=> Sedoheptulose 1,7-bisphosphate. Reaction R01829. No gene is listed for this step.
Step 9: From the product of step 7: D-Erythrose 4-phosphate + D-Fructose 6-phosphate <=> Sedoheptulose 7-phosphate + D-Glyceraldehyde 3-phosphate. Reaction R08575 (ECHHL_0506), as in step 2 of reaction sequence 1.
Step 10: From the product of step 8: Sedoheptulose 1,7-bisphosphate <=> Sedoheptulose 7-phosphate. Reaction R01845. No gene is listed for this step.
Step 11: Sedoheptulose 7-phosphate + D-Glyceraldehyde 3-phosphate <=> D-Ribose 5-phosphate + D-Xylulose 5-phosphate. Reaction R01641 (tkt), as in step 3 of reaction sequence 1.
Step 12: D-Ribose 5-phosphate <=> D-Ribulose 5-phosphate. Reaction R01056 (rpiB), as in step 5 of reaction sequence 1.
Step 13: From the product of step 11: D-Xylulose 5-phosphate <=> D-Ribulose 5-phosphate. Reaction R01529 (rpe), as in step 4 of reaction sequence 1.
Step 14: D-Ribulose 5-phosphate <=> D-Ribulose 1,5-bisphosphate. Reaction R01523. No gene is listed for this step.

Reaction sequence 4 (genes listed for only part of it):
Step 1: Acetyl-CoA <=> Pyruvate. Reaction R01196 or R10866. No gene is listed for this step.
Step 2: Pyruvate <=> Phosphoenolpyruvate. Reaction R00206 (ppdK), as in step 2 of reaction sequence 2.
Step 3: Phosphoenolpyruvate <=> Oxaloacetate. Reaction R00345. No gene is listed for this step.
Step 4: Oxaloacetate <=> (S)-Malate. (S)-Malate + NAD+ <=> Oxaloacetate + NADH + H+ (R00342, EC 1.1.1.37). Catalysed by malate dehydrogenase: mdh (ECHHL_0565).
Step 5: (S)-Malate <=> Fumarate. (S)-Malate <=> Fumarate + H2O (R01082, EC 4.2.1.2). Catalysed by fumarate hydratase, class II: fumC (ECHHL_0321).
Step 6: Fumarate <=> Succinate. Quinone + Succinate <=> Hydroquinone + Fumarate (R02164, EC 1.3.5.1). Catalysed by succinate dehydrogenase flavoprotein subunit: sdhA (ECHHL_0263); succinate dehydrogenase iron-sulfur subunit: ECHHL_0264.
Step 7: Succinate <=> Succinyl-CoA. ATP + Succinate + CoA <=> ADP + Orthophosphate + Succinyl-CoA (R00405, EC 6.2.1.5). Catalysed by succinyl-CoA synthetase alpha subunit: sucD (ECHHL_0864); succinyl-CoA synthetase beta subunit: sucC (ECHHL_0863).
Step 8: Succinyl-CoA <=> 2-Oxoglutarate. Reaction R01197. No gene is listed for this step.
Step 9: 2-Oxoglutarate <=> Isocitrate. Isocitrate + NADP+ <=> 2-Oxoglutarate + CO2 + NADPH + H+ (R00267, EC 1.1.1.42). Catalysed by isocitrate dehydrogenase: icd (ECHHL_0069).
Step 10: Isocitrate <=> cis-Aconitate. Isocitrate <=> cis-Aconitate + H2O (R01900, EC 4.2.1.3). Catalysed by aconitate hydratase A / 2-methylisocitrate dehydratase: ECHHL_0135.
Step 11: cis-Aconitate <=> Citrate. Citrate <=> cis-Aconitate + H2O (R01325, EC 4.2.1.3). Catalysed by aconitate hydratase A / 2-methylisocitrate dehydratase: ECHHL_0135.
Step 12: Citrate <=> (3S)-Citryl-CoA. Reaction R01322. No gene is listed for this step.
Step 13: (3S)-Citryl-CoA <=> Oxaloacetate + Acetyl-CoA. Reaction R00354. No gene is listed for this step.

Further reactions:
Propanoyl-CoA <=> (S)-Methylmalonyl-CoA. ATP + Propanoyl-CoA + HCO3- <=> ADP + Orthophosphate + (S)-Methylmalonyl-CoA (R01859, EC 6.4.1.3). Catalysed by propionyl-CoA carboxylase alpha subunit: pccA (ECHHL_0422); propionyl-CoA carboxylase beta subunit: ECHHL_0523.
(S)-3-Hydroxybutanoyl-CoA <=> Acetoacetyl-CoA. (S)-3-Hydroxybutanoyl-CoA + NAD+ <=> Acetoacetyl-CoA + NADH + H+ (R01975, EC 1.1.1.35). Catalysed by 3-hydroxyacyl-CoA dehydrogenase: ECHHL_0513.
Oxaloacetate + Acetyl-CoA <=> Citrate. Citrate + CoA <=> Acetyl-CoA + H2O + Oxaloacetate (R00351, EC 2.3.3.1). Catalysed by citrate synthase: gltA (ECHHL_0951).
Isocitrate <=> Oxalosuccinate. Isocitrate + NADP+ <=> Oxalosuccinate + NADPH + H+ (R01899, EC 1.1.1.42). Catalysed by isocitrate dehydrogenase: icd.
Oxalosuccinate <=> 2-Oxoglutarate. Oxalosuccinate <=> 2-Oxoglutarate + CO2 (R00268, EC 1.1.1.42). Catalysed by isocitrate dehydrogenase: icd.
Glycine <=> L-Serine. 5,10-Methylenetetrahydrofolate + Glycine + H2O <=> Tetrahydrofolate + L-Serine (R00945, EC 2.1.2.1). Catalysed by glycine hydroxymethyltransferase: ECHHL_0260.
2-Phospho-D-glycerate <=> Phosphoenolpyruvate. 2-Phospho-D-glycerate <=> Phosphoenolpyruvate + H2O (R00658, EC 4.2.1.11). Catalysed by enolase 1/2/3: eno (ECHHL_0477).
10-Formyltetrahydrofolate <=> 5,10-Methenyltetrahydrofolate. 5,10-Methenyltetrahydrofolate + H2O <=> 10-Formyltetrahydrofolate + H+ (R01655, EC 3.5.4.9). Catalysed by methylenetetrahydrofolate dehydrogenase (NADP+) / methenyltetrahydrofolate cyclohydrolase: ECHHL_0272.
5,10-Methenyltetrahydrofolate <=> 5,10-Methylenetetrahydrofolate. 5,10-Methylenetetrahydrofolate + NADP+ <=> 5,10-Methenyltetrahydrofolate + NADPH (R01220, EC 1.5.1.5). Catalysed by methylenetetrahydrofolate dehydrogenase (NADP+) / methenyltetrahydrofolate cyclohydrolase: ECHHL_0272.
(2R)-3-Sulfolactate <=> 3-Sulfopyruvate. (2R)-3-Sulfolactate + NAD+ <=> 3-Sulfopyruvate + NADH + H+ (R07136, EC 1.1.1.37). Catalysed by malate dehydrogenase: mdh.
L-Aspartate <=> 4-Phospho-L-aspartate. ATP + L-Aspartate <=> ADP + 4-Phospho-L-aspartate (R00480, EC 2.7.2.4). Catalysed by aspartate kinase: ECHHL_0161.
4-Phospho-L-aspartate <=> L-Aspartate 4-semialdehyde. L-Aspartate 4-semialdehyde + Orthophosphate + NADP+ <=> 4-Phospho-L-aspartate + NADPH + H+ (R02291, EC 1.2.1.11). Catalysed by aspartate-semialdehyde dehydrogenase: asd (ECHHL_0016).
(Z)-But-2-ene-1,2,3-tricarboxylate <=> (2S,3R)-3-Hydroxybutane-1,2,3-tricarboxylate. (2S,3R)-3-Hydroxybutane-1,2,3-tricarboxylate <=> (Z)-But-2-ene-1,2,3-tricarboxylate + H2O (R04425, EC 4.2.1.99). Catalysed by aconitate hydratase A / 2-methylisocitrate dehydratase: ECHHL_0135.
Pyruvate <=> Acetyl-CoA. Pyruvate + CoA + NAD+ <=> Acetyl-CoA + CO2 + NADH + H+ (R00209, EC 1.2.1.104). Catalysed by pyruvate dehydrogenase E1 component subunit alpha: pdhA (ECHHL_0185); pyruvate dehydrogenase E1 component subunit beta: ECHHL_0923; dihydrolipoyl dehydrogenase: ECHHL_0443, ECHHL_0875; pyruvate dehydrogenase E2 component (dihydrolipoyllysine-residue acetyltransferase): ECHHL_0966.
L-Glutamate <=> 2-Oxoglutarate. L-Glutamate + NAD+ + H2O <=> 2-Oxoglutarate + Ammonia + NADH + H+ (R00243, EC 1.4.1.2). Catalysed by glutamate dehydrogenase: ECHHL_0682.
2-Oxoglutarate <=> Succinyl-CoA. 2-Oxoglutarate + CoA + NAD+ <=> Succinyl-CoA + CO2 + NADH + H+ (R08549, EC 1.2.1.105). Catalysed by 2-oxoglutarate dehydrogenase E1 component: sucA (ECHHL_0736); dihydrolipoyl dehydrogenase: ECHHL_0443, ECHHL_0875; 2-oxoglutarate dehydrogenase E2 component (dihydrolipoamide succinyltransferase): sucB (ECHHL_0109).
L-Glutamate <=> L-Glutamyl-tRNA(Glu). tRNA(Glu) + L-Glutamate + ATP <=> L-Glutamyl-tRNA(Glu) + Diphosphate + AMP (R05578, EC 6.1.1.17). Catalysed by glutamyl-tRNA synthetase: ECHHL_0173, ECHHL_0529.
5-Aminolevulinate <=> Porphobilinogen. 2 5-Aminolevulinate <=> Porphobilinogen + 2 H2O (R00036, EC 4.2.1.24). Catalysed by porphobilinogen synthase: hemB (ECHHL_0728).
Porphobilinogen <=> Hydroxymethylbilane. 4 Porphobilinogen + H2O <=> Hydroxymethylbilane + 4 Ammonia (R00084, EC 2.5.1.61). Catalysed by hydroxymethylbilane synthase: hemC (ECHHL_0618).
D-Ribose 5-phosphate <=> 5-Phospho-alpha-D-ribose 1-diphosphate. ATP + D-Ribose 5-phosphate <=> AMP + 5-Phospho-alpha-D-ribose 1-diphosphate (R01049, EC 2.7.6.1). Catalysed by ribose-phosphate pyrophosphokinase: prs (ECHHL_0139).
L-Serine <=> 5,10-Methylenetetrahydromethanopterin. L-Serine + 5,6,7,8-Tetrahydromethanopterin <=> 5,10-Methylenetetrahydromethanopterin + Glycine + H2O (R09099, EC 2.1.2.1). Catalysed by glycine hydroxymethyltransferase: ECHHL_0260.
2-Phospho-D-glycerate <=> 3-Phospho-D-glycerate (R01518, EC 5.4.2.12). Catalysed by 2,3-bisphosphoglycerate-independent phosphoglycerate mutase: gpmI (ECHHL_0440).
L-Aspartate 4-semialdehyde <=> (2S,4S)-4-Hydroxy-2,3,4,5-tetrahydrodipicolinate. L-Aspartate 4-semialdehyde + Pyruvate <=> (2S,4S)-4-Hydroxy-2,3,4,5-tetrahydrodipicolinate + H2O (R10147, EC 4.3.3.7). Catalysed by 4-hydroxy-tetrahydrodipicolinate synthase: dapA (ECHHL_0734).
3-Hydroxypimeloyl-CoA <=> 3-Oxopimeloyl-CoA. 3-Hydroxypimeloyl-CoA + NAD+ <=> 3-Oxopimeloyl-CoA + NADH + H+ (R05305, EC 1.1.1.35). Catalysed by 3-hydroxyacyl-CoA dehydrogenase: ECHHL_0513.
Ammonia <=> L-Glutamine. ATP + L-Glutamate + Ammonia <=> ADP + Orthophosphate + L-Glutamine (R00253, EC 6.3.1.2). Catalysed by glutamine synthetase: ECHHL_0867, glnA (ECHHL_0975).
Pyridoxamine <=> Pyridoxal. Pyridoxamine + H2O + Oxygen <=> Pyridoxal + Ammonia + Hydrogen peroxide (R01710, EC 1.4.3.5). Catalysed by pyridoxamine 5'-phosphate oxidase: pdxH (ECHHL_0822).
Pyridoxine <=> Pyridoxal. Pyridoxine + Oxygen <=> Pyridoxal + Hydrogen peroxide (R01711, EC 1.4.3.5). Catalysed by pyridoxamine 5'-phosphate oxidase: pdxH.
N-Succinyl-LL-2,6-diaminoheptanedioate <=> LL-2,6-Diaminoheptanedioate. N-Succinyl-LL-2,6-diaminoheptanedioate + H2O <=> Succinate + LL-2,6-Diaminoheptanedioate (R02734, EC 3.5.1.18). Catalysed by succinyl-diaminopimelate desuccinylase: dapE (ECHHL_0928).
LL-2,6-Diaminoheptanedioate <=> meso-2,6-Diaminoheptanedioate (R02735, EC 5.1.1.7). Catalysed by diaminopimelate epimerase: dapF (ECHHL_1007).
meso-2,6-Diaminoheptanedioate <=> L-Lysine. meso-2,6-Diaminoheptanedioate <=> L-Lysine + CO2 (R00451, EC 4.1.1.20). Catalysed by diaminopimelate decarboxylase: lysA (ECHHL_0420).
D-Allose 6-phosphate <=> D-Allulose 6-phosphate (R09030, EC 5.3.1.6). Catalysed by ribose 5-phosphate isomerase B: rpiB.
2,3,4,5-Tetrahydrodipicolinate <=> (2S,4S)-4-Hydroxy-2,3,4,5-tetrahydrodipicolinate. 2,3,4,5-Tetrahydrodipicolinate + NAD+ + H2O <=> (2S,4S)-4-Hydroxy-2,3,4,5-tetrahydrodipicolinate + NADH + H+ (R04198, EC 1.17.1.8). Catalysed by 4-hydroxy-tetrahydrodipicolinate reductase: dapB (ECHHL_0379).
2,3,4,5-Tetrahydrodipicolinate <=> (2S,4S)-4-Hydroxy-2,3,4,5-tetrahydrodipicolinate. 2,3,4,5-Tetrahydrodipicolinate + NADP+ + H2O <=> (2S,4S)-4-Hydroxy-2,3,4,5-tetrahydrodipicolinate + NADPH + H+ (R04199, EC 1.17.1.8). Catalysed by 4-hydroxy-tetrahydrodipicolinate reductase: dapB.
2,3,4,5-Tetrahydrodipicolinate <=> N-Succinyl-2-L-amino-6-oxoheptanedioate. Succinyl-CoA + 2,3,4,5-Tetrahydrodipicolinate + H2O <=> CoA + N-Succinyl-2-L-amino-6-oxoheptanedioate (R04365, EC 2.3.1.117). Catalysed by 2,3,4,5-tetrahydropyridine-2,6-dicarboxylate N-succinyltransferase: dapD (ECHHL_1000).
N-Succinyl-LL-2,6-diaminoheptanedioate <=> N-Succinyl-2-L-amino-6-oxoheptanedioate. N-Succinyl-LL-2,6-diaminoheptanedioate + 2-Oxoglutarate <=> N-Succinyl-2-L-amino-6-oxoheptanedioate + L-Glutamate (R04475, EC 2.6.1.17). Catalysed by acetylornithine/N-succinyldiaminopimelate aminotransferase: argD (ECHHL_0784).

This pathway is Microbial metabolism in diverse environments - Ehrlichia chaffeensis Heartland.
KEGG pathway echa01120
Class: Pathway map

Modules complete in this genome:
Pentose phosphate pathway, non-oxidative phase, fructose-6P => ribose-5P (M00007)
CAM (Crassulacean acid metabolism), light (M00169)
